C_beijerinckii_791 (DriesClose/Validation-PaRMMoSaHN): L-leucine degradation I
Organism: an organism or community that the file does not name
11 reactions and 11 genes.

reaction | equation | compartment | EC | gene rule | PMID
L-Leucine:2-oxoglutarate aminotransferase | 2-Oxoglutarate + L-Leucine ⇌ L-Glutamate + 4MOP | cytosol | 2.6.1.42 | HFBJIN_05660 | -
L-Valine:2-oxoglutarate aminotransferase | 2-Oxoglutarate + L-Valine ⇌ L-Glutamate + 3-Methyl-2-oxobutanoate | cytosol | 2.6.1.42 | HFBJIN_05660 | -
L-Isoleucine:2-oxoglutarate aminotransferase | 2-Oxoglutarate + L-Isoleucine ⇌ L-Glutamate + 3MOP | cytosol | 2.6.1.42 | HFBJIN_05660 | -
(S)-3-methyl-2-oxopentanoate:NAD+ 2-oxidoreductase (CoA-methylbutanoylating) | NAD + CoA + 3MOP → CO2 + NADH + 2-Methylbutyryl-CoA | cytosol | 1.2.1.25 | - | -
3-methyl-2-oxobutanoate:NAD+ oxidoreductase (CoA-mehtylpropanoylating) | NAD + CoA + 3-Methyl-2-oxobutanoate → CO2 + NADH + Isobutyryl-CoA | cytosol | 1.2.1.25 | - | -
4-methyl-2-oxopentanoate:NAD+ oxidoreductase (CoA-mehtylpropanoylating) | NAD + CoA + 4MOP → CO2 + NADH + Isovaleryl-CoA | cytosol | 1.2.1.25 | - | -
3-Methylbutanoyl-CoA:(acceptor) 2,3-oxidoreductase | H+ + FAD + Isovaleryl-CoA → FADH2 + Dimethylacryloyl-CoA | cytosol | 1.3.8.4 | HFBJIN_01725 or HFBJIN_10560 or HFBJIN_14920 or HFBJIN_26130 | -
3-Methylcrotonoyl-CoA:carbon-dioxide ligase (ADP-forming) | ATP + H2CO3 + Dimethylacryloyl-CoA → Phosphate + H+ + ADP + 3-Methylglutaconyl-CoA | cytosol | 6.4.1.4 | HFBJIN_05845 or HFBJIN_14235 or HFBJIN_25400 | -
(S)-3-Hydroxy-3-methylglutaryl-CoA hydro-lyase (trans-3-methylglutaconyl-CoA-forming) | HMG-CoA ⇌ H2O + 3-Methylglutaconyl-CoA | cytosol | 4.2.1.18 | HFBJIN_01720 or HFBJIN_10555 or HFBJIN_23100 | -
(S)-3-hydroxy-3-methylglutaryl-CoA acetoacetate-lyase (acetyl-CoA-forming) | HMG-CoA → Acetyl-CoA + Acetoacetate | cytosol | 4.1.3.4 | - | -
3-hydroxy-3-(4-methylpent-3-en-1-yl)glutaryl-CoA acetate-lyase (7-methyl-3-oxooct-6-enoyl-CoA-forming) | 3-Hydroxy-3-(4-methylpent-3-en-1-yl)glutaryl-CoA ⇌ Acetate + 7-Methyl-3-oxo-6-octenoyl-CoA | cytosol | 4.1.3.4 | - | -

Genes: HFBJIN_05660, HFBJIN_01720, HFBJIN_10555, HFBJIN_23100, HFBJIN_01725, HFBJIN_10560, HFBJIN_14920, HFBJIN_26130, HFBJIN_05845, HFBJIN_14235, HFBJIN_25400